AGORA2 Blautia torques ERR1022325: Tryptophan metabolism
Organism: Blautia torques ERR1022325
9 reactions and 8 genes.

reaction | equation | compartment | EC | gene rule | PMID
ACACT1r: Acetyl Coenzyme A C-Acetyltransferase | 2 Acetyl-CoA <-> Acetoacetyl-CoA + CoA | cytosol | 2.3.1.9 | ERR1022325.contigs.RAST.CDS.379 or ERR1022325.contigs.RAST.CDS.379 | -
ANS: anthranilate synthase | chorismate + L-glutamine -> anthranilate + L-glutamate + H+ + Pyruvate | cytosol | 4.1.3.27 | ERR1022325.contigs.RAST.CDS.2518 and ERR1022325.contigs.RAST.CDS.2519 | -
ANPRT: anthranilate phosphoribosyltransferase | anthranilate + 5-Phospho-alpha-D-ribose 1-diphosphate -> Diphosphate + N-(5-Phospho-D-ribosyl)anthranilate | cytosol | 2.4.2.18 | ERR1022325.contigs.RAST.CDS.2517 | -
PRAI: phosphoribosylanthranilate isomerase | N-(5-Phospho-D-ribosyl)anthranilate <-> 1-(2-Carboxyphenylamino)-1-deoxy-D-ribulose 5-phosphate | cytosol | 5.3.1.24 | ERR1022325.contigs.RAST.CDS.2515 | -
IGPS: indole-3-glycerol-phosphate synthase | 1-(2-Carboxyphenylamino)-1-deoxy-D-ribulose 5-phosphate + H+ -> C-(3-Indolyl)-glycerol 3-phosphate + CO2 + H2O | cytosol | 4.1.1.48 | ERR1022325.contigs.RAST.CDS.2516 | -
TRPS1: tryptophan synthase (indoleglycerol phosphate) | C-(3-Indolyl)-glycerol 3-phosphate + L-serine -> Glyceraldehyde 3-phosphate + H2O + L-tryptophan | cytosol | 4.2.1.20 | ERR1022325.contigs.RAST.CDS.2513 and ERR1022325.contigs.RAST.CDS.2514 | -
TRPS3r: (1S,2R)-1-C-(indol-3-yl)glycerol 3-phosphate | C-(3-Indolyl)-glycerol 3-phosphate <-> Glyceraldehyde 3-phosphate + Indole | cytosol | 4.2.1.20 | ERR1022325.contigs.RAST.CDS.2514 and ERR1022325.contigs.RAST.CDS.2513 | -
TRPS2: tryptophan synthase (indole) | Indole + L-serine -> H2O + L-tryptophan | cytosol | 4.2.1.122, 4.2.1.20 | ERR1022325.contigs.RAST.CDS.2514 and ERR1022325.contigs.RAST.CDS.2513 | -
ANS2: anthranilate synthase 2 | chorismate + Ammonium -> anthranilate + H2O + H+ + Pyruvate | cytosol | 4.1.3.27 | ERR1022325.contigs.RAST.CDS.2518 and ERR1022325.contigs.RAST.CDS.2519 | -

Genes: ERR1022325.contigs.RAST.CDS.379, ERR1022325.contigs.RAST.CDS.2517, ERR1022325.contigs.RAST.CDS.2518, ERR1022325.contigs.RAST.CDS.2519, ERR1022325.contigs.RAST.CDS.2516, ERR1022325.contigs.RAST.CDS.2515, ERR1022325.contigs.RAST.CDS.2513, ERR1022325.contigs.RAST.CDS.2514